One subsystem of blankName (saracardoso/Metabolic_Models), a genome-scale metabolic model of Homo sapiens: 12 reactions.

- glycocholate + Beta-Glucans -> Beta Glucan-Glycocholate Complex in the extracellular. Binding of Betaglucans with Glycocholate, no gene assigned. PMID 19119839, 19337540, 17251929. MetaNetX MNXR96244. Closed in the default model.
- taurocholate + Beta-Glucans -> Beta Glucan-Taurocholic Acid Complex in the extracellular. Binding of Betaglucans with Taurocholate, no gene assigned. PMID 19119839, 19337540, 17251929. MetaNetX MNXR96245. Closed in the default model.
- Beta-Glucans + taurodeoxycholate -> Beta Glucan-Taurodeoxycholic Acid Complex in the extracellular. Binding of Betaglucans with Taurodeoxycholate, no gene assigned. PMID 19119839, 19337540, 17251929. MetaNetX MNXR96246. Closed in the default model.
- 3alpha,12alpha-dihydroxy-5beta-cholanate + Gums -> Guar Gum-Deoxyxholic Acid Complex in the extracellular. Binding of Guar Gums with Deoxyxholic Acid, no gene assigned. PMID 21611850, 7825524. MetaNetX MNXR100477. Closed in the default model.
- glycocholate + Gums -> Guar Gum-Glycocholate Complex in the extracellular. Binding of Guar Gums with Glycocholate, no gene assigned. PMID 21611850, 7825524. MetaNetX MNXR100478. Closed in the default model.
- taurocholate + Gums -> Guar Gum-Taurocholic Acid Complex in the extracellular. Binding of Guar Gums with Taurocholate, no gene assigned. PMID 21611850, 7825524. MetaNetX MNXR100479. Closed in the default model.
- H+ + 3alpha,12alpha-dihydroxy-5beta-cholanate + Pectin -> Pectin-Deoxycholic Acid Complex in the extracellular. Binding of Pectins with Deoxycholic Acid, no gene assigned. PMID 16925468, 12537466, 9808647. MetaNetX MNXR102463. Closed in the default model.
- glycocholate + H+ + Pectin -> Pectin-Glycocholate Complex in the extracellular. Binding of Pectins with Glycocholate, no gene assigned. PMID 16925468, 12537466, 9808647. MetaNetX MNXR102464. Closed in the default model.
- H+ + taurocholate + Pectin -> Pectin-Taurocholic Acid Complex in the extracellular. Binding of Pectins with Taurocholate, no gene assigned. PMID 16925468, 12537466, 9808647. MetaNetX MNXR102466. Closed in the default model.
- glycocholate + Psyllium -> Psillium-Glycocholic Acid Complex in the extracellular. Binding of Psyllium with Glycocholate, no gene assigned. MetaNetX MNXR103312. Closed in the default model.
- taurocholate + Psyllium -> Psyllium-Taurocholic Acid Complex in the extracellular. Binding of Psyllium with Taurocholate, no gene assigned. MetaNetX MNXR103313. Closed in the default model.
- taurodeoxycholate + Psyllium -> Psyllium-Taurodeoxycholic Acid Complex in the extracellular. Binding of Psyllium with Taurodeoxycholate, no gene assigned. MetaNetX MNXR103314. Closed in the default model.

Subsystem: Dietary fiber binding